Model Exported from COBRA Toolbox (iAMB-RWTH-Aachen/Opol-GSMM): Reactions with no subsystem (part 9 of 9)
Organism: Komagataella phaffii GS115
1770 reactions and 1058 genes.

reaction | equation | compartment | EC | gene rule | PMID
r1231: Electron transfer flavoprotein-ubiquinone oxidoreductase | Ubiquinone-6 + Reduced electron-transferring flavoprotein <-> Ubiquinol-6 + Electron-transferring flavoprotein | mitochondrion | - | PAS_chr1-4_0058 | -
r1232: L-ascorbate:oxygen oxidoreductase | 4 H+ + O2 + 4 Fe2+ -> 2 H2O + 4 Fe3+ | cytosol | - | PAS_chr2-1_0787 or Q9C1Z1_PICPA | -
r1234: nitric oxide dioxygenase | NADH + 2 O2 + 2 Nitric oxide <-> H+ + NAD+ + 2 Nitrate | cytosol | - | PAS_chr1-4_0188 | -
r1236: 3-Oxo-5alpha-steroid:(acceptor) delta4-oxidoreductase | NAD+ + 3-Oxo-5alpha-steroid <-> H+ + NADH + 3-Oxo-delta4-steroid | cytosol | - | PAS_chr1-4_0673 | -
r1237: 4-Nitrophenyl phosphate phosphohydrolase | H2O + 4-Nitrophenyl phosphate -> H+ + Phosphate + 4-Nitrophenol | cytosol | - | PAS_chr2-2_0034 | -
r1238: HCO3 equilibration reaction | CO2 + H2O <-> H+ + Bicarbonate | mitochondrion | - | NA | -
r1218: Carbonate dehydratase | H+ + Bicarbonate <-> CO2 + H2O | mitochondrion | - | PAS_chr4_0578 | -
r1252: N-acetylputrescine: oxygen oxireductase (deaminating) | H2O + O2 + N-Acetylputrescine -> Ammonium + Hydrogen peroxide + N4 Acetylaminobutanal C6H11NO2 | cytosol | - | - | -
r218: N4-Acetylaminobutanal:NAD+ oxidoreductase | NAD+ + H2O + N4 Acetylaminobutanal C6H11NO2 -> 2 H+ + NADH + 4 Acetamidobutanoate C6H10NO3 | cytosol | - | NA | -
r1251: 4-acetamidobutyrate deacetylase | H2O + 4 Acetamidobutanoate C6H10NO3 -> 4-Aminobutanoate + Acetate | cytosol | - | - | -
r1264: Aminobutyraldehyde dehydrogenase, mitochondrial | NAD+ + H2O + 4-Aminobutanal -> NADH + 2 H+ + 4-Aminobutanoate | mitochondrion | 1.2.1.3, 1.2.1.18, 1.2.1.27 | PAS_chr2-1_0506 or PAS_chr3_0987 or PAS_chr4_0043 or PAS_chr4_0470 | -
r1267: NADH dehydrogenase, mitochondrial | NADH + H+ + Ubiquinone-6 -> NAD+ + Ubiquinol-6 | mitochondrion | 1.6.99.3 | PAS_chr1-4_0299 or PAS_chr3_1119 or PAS_chr3_0792 | -
r1276: CoA hydrolase | H2O + CoA -> 2 H+ + Adenosine 3',5'-bisphosphate + Pantetheine 4'-phosphate | cytosol | - | PAS_chr3_0578 | -
r1280: CoA hydrolase (peroxisomal) | H2O + CoA -> 2 H+ + Adenosine 3',5'-bisphosphate + Pantetheine 4'-phosphate | peroxisome | - | PAS_chr3_0578 | -
r1282: acyl carrier Protein synthase, mitochondrial | CoA + H2O -> 2 H+ + Pantetheine 4'-phosphate + Adenosine 3',5'-bisphosphate | mitochondrion | - | - | -
r1281: panthetheine-phosphate adenylyltransferase | H+ + ATP + Pantetheine 4'-phosphate -> Diphosphate + Dephospho-CoA | mitochondrion | - | - | -
r2387: dephospho-CoA kinase, mitochondrial | ATP + Dephospho-CoA -> CoA + H+ + ADP | mitochondrion | - | - | -
r1287: 2-dehydropantoate 2-reductase, mitochondrial | H+ + NADPH + 2-Dehydropantoate -> NADP+ + (R)-Pantoate | mitochondrion | 1.1.1.86 | PAS_chr1-1_0432 | -
r1292: xylose reductase | H+ + NADH + D-Xylose -> NAD+ + Xylitol | cytosol | 1.1.1.307 | PAS_chr2-1_0573 or PAS_chr3_0744 | -
r811: xylitol dehydrogenase (D-xyulose-forming) | NAD+ + Xylitol -> H+ + NADH + D-Xylulose | cytosol | - | - | -
r1291: L-iditol 2-dehydrogenase | NAD+ + Xylitol -> H+ + NADH + D-Xylulose | cytosol | - | NA | -
r1293: xylose reductase | H+ + NADPH + D-Xylose -> NADP+ + Xylitol | cytosol | 1.1.1.307 | PAS_chr2-1_0573 or PAS_chr3_0744 | -
r1333: CDP-Diacylglycerol synthetase, yeast-specific, mitochondrial | H+ + CTP + Phosphatidate, yeast-specific <-> Diphosphate + CDPdiacylglycerol, yeast-specific | mitochondrion | 2.7.7.41 | PAS_chr2-2_0044 | -
r1332: cardiolipin synthase, yeast-specific, mitochondrial | CDPdiacylglycerol, yeast-specific + Phosphatidylglycerol, yeast-specific -> H+ + CMP + Cardiolipin, yeast-specific | mitochondrion | 2.7.8.- | PAS_chr3_0570 | -
r1366: cardiolipin acylhydrolase | H2O + Cardiolipin, yeast-specific -> H+ + mlclpn + fatty | mitochondrion | - | PAS_chr2-1_0786 or PAS_chr2-1_0242 | -
r1365: monolysocardiolipin acyltransferase | faRcoa + mlclpn -> CoA + Cardiolipin, yeast-specific | mitochondrion | - | PAS_chr3_0845 | -
r1334: CDP-diacylglycerol--serine O-phosphatidyltransferae, yeast-specific, mitochondrial | Glycerol 3-phosphate + CDPdiacylglycerol, yeast-specific -> H+ + CMP + Phosphatidylglycerophosphate, yeast-specific | mitochondrion | 2.7.8.5 | PAS_chr1-3_0238 | -
r1335: phosphatidylglycerol phosphate phosphatase A, yeast-specific, mitochondrial | H2O + Phosphatidylglycerophosphate, yeast-specific -> Phosphate + Phosphatidylglycerol, yeast-specific | mitochondrion | - | NA | -
r1337: phosphatidylserine synthase, yeast-specific, mitochondrial | L-Serine + CDPdiacylglycerol, yeast-specific <-> H+ + CMP + phosphatidylserine, yeast-specific | mitochondrion | 2.7.8.8 | PAS_chr1-1_0420 | -
r1336: phosphatidylserine decarboxylase, yeast-specific, mitochondrial | H+ + phosphatidylserine, yeast-specific -> CO2 + phosphatidylethanolamine, yeast-specific | mitochondrion | 4.1.1.65 | PAS_chr1-4_0019 | -
r1344: diacylglycerol pyrophosphate phosphatase, yeast-specific | H2O + Phosphatidate, yeast-specific -> Phosphate + 1,2-Diacylglycerol, yeast-specific | endoplasmic reticulum | 3.1.3.4 | PAS_chr3_0072 or PAS_chr3_0512 | -
r1346: phosphatidylserine decarboxylase, yeast-specific, Golgi | H+ + phosphatidylserine, yeast-specific -> CO2 + phosphatidylethanolamine, yeast-specific | Golgi apparatus | 4.1.1.65 | PAS_chr3_1127 | -
r1347: alkaline phosphatase | H2O + Dihydroxyacetone phosphate -> Phosphate + Dihydroxyacetone | vacuole | 3.1.3.1 | PAS_chr2-2_0084 | -
r1348: phosphatidylserine decarboxylase, yeast-specific, vacuolar | H+ + phosphatidylserine, yeast-specific -> CO2 + phosphatidylethanolamine, yeast-specific | vacuole | 4.1.1.65 | PAS_chr3_1127 | -
r1370: ATP:oligophosphate phosphotransferase | 5 Phosphate + 5 ATP <-> 5 ADP + oligophosphate (5-P) | vacuole | 2.7.4.1 | PAS_chr1-4_0017 or PAS_chr2-2_0420 or PAS_chr2-1_0668 | -
r1368: Endopolyhosphatase | 20 oligophosphate (5-P) -> 20 H2O + polyphosphate (100-P) | vacuole | 3.6.1.10 | PAS_chr1-4_0017 | -
r1369: Exopolyphosphatase | 4 H2O + oligophosphate (5-P) -> 5 Phosphate | vacuole | - | PAS_chr2-1_0101 | -
r1373: porphobilinogen synthase | 2 5-Amino-4-oxopentanoate -> H+ + 2 H2O + Porphobilinogen | cytosol | 4.2.1.24 | PAS_chr4_0418 | -
r1372: hydroxymethylbilane synthase | H2O + 4 Porphobilinogen -> 4 Ammonium + Hydroxymethylbilane | cytosol | 2.5.1.61 | PAS_chr1-4_0303 | -
r1378: uroporphyrinogen-III synthase | Hydroxymethylbilane -> H2O + Uroporphyrinogen III | cytosol | 4.2.1.75 | PAS_chr2-1_0533 | -
r1376: uroporphyrinogen decarboxylase (uroporphyrinogen III) | 4 H+ + Uroporphyrinogen III -> 4 CO2 + Coproporphyrinogen III | cytosol | 4.1.1.37 | PAS_chr3_0954 | -
r1371: coproporphyrinogen oxidase (O2 required) | 2 H+ + O2 + Coproporphyrinogen III -> 2 H2O + 2 CO2 + Protoporphyrinogen IX | cytosol | 1.3.3.3 | PAS_chr3_0943 | -
r1380: uroporphyrinogen decarboxylase (uroporphyrinogen I) | 4 H+ + Uroporphyrinogen I -> 4 CO2 + Coproporphyrinogen I | cytosol | - | PAS_chr3_0954 | -
r1385: protoporphyrinogen oxidase, mitochondrial | 3 O2 + 2 Protoporphyrinogen IX -> 6 H2O + 2 Protoporphyrin | mitochondrion | 1.3.3.4 | PAS_chr4_0055 | -
r1382: Ferrochelatase, mitochondrial | Fe2+ + Protoporphyrin -> 2 H+ + Protoheme | mitochondrion | 4.99.1.1 | PAS_chr3_0264 | -
r1379: Cytochrome c apocytochrome-c-lyase | Protoheme -> Ferricytochrome c | mitochondrion | - | PAS_chr2-2_0293 or PAS_chr2-2_0290 | -
r1478: L-Lactate dehydrogenase, mitochondrial | 2 Ferricytochrome c + lac-L -> Pyruvate + 2 H+ + 2 Ferrocytochrome c | mitochondrion | - | PAS_chr3_0674 or PAS_chr3_1021 | -
r96: Cytochrome c peroxidase, mitochondrial | 2 Ferrocytochrome c + Hydrogen peroxide -> 2 H2O + 2 Ferricytochrome c | mitochondrion | 1.11.1.5 | PAS_chr4_0018 or PAS_chr2-2_0127 | -
r1484: D-lactate dehydrogenase, mitochondrial | 2 Ferricytochrome c + D-Lactate -> Pyruvate + 2 Ferrocytochrome c | mitochondrion | 5.4.99.12, 1.1.2.4 | PAS_chr4_0018 or PAS_chr3_0674 | -
r1384: Heme O synthase, mitochondrial | H2O + Protoheme + Farnesyl diphosphate -> Diphosphate + Heme O | mitochondrion | 2.5.1.- | PAS_chr1-3_0194 | -
r1383: Heme O monooxygenase, mitochondrial | NADH + O2 + Heme O -> NAD+ + H2O + Heme A | mitochondrion | 1.18.1.6 | PAS_chr4_0449 or PAS_chr3_0058 or PAS_FragB_0042 | -
r1396: Adenosine monophosphate deaminase | H+ + H2O + AMP -> Ammonium + IMP | cytosol | 3.5.4.6 | PAS_c121_0009 | -
r1401: ATP adenylyltransferase | ATP + ADP + H+ -> Phosphate + P1,P4-Bis(5'-adenosyl) tetraphosphate | cytosol | 2.7.7.53 | PAS_chr1-1_0323 | -
r1400: Ap4A hydrolase, reversible | H2O + P1,P4-Bis(5'-adenosyl) tetraphosphate <-> 2 ADP + 2 H+ | cytosol | 3.6.1.29 | PAS_chr2-1_0146 | -
r1402: ATP adenylyltransferase | ADP + H+ + GTP -> Phosphate + P1-(5'-adenosyl),P4-(5'-guanosyl) tetraphosphate | cytosol | 2.7.7.53 | PAS_chr1-1_0323 | -
r1403: ATP adenylyltransferase | H+ + GTP + GDP -> Phosphate + P1,P4-Bis(5'-guanosyl) tetraphosphate | cytosol | 2.7.7.53 | PAS_chr1-1_0323 | -
r1438: GTP diphosphate-lyase | GTP -> Diphosphate + 3',5'-Cyclic GMP | cytosol | - | PAS_chr4_0356 | -
r1440: adenylate cyclase | ATP -> Diphosphate + cAMP | cytosol | 4.6.1.1 | PAS_chr4_0356 | -
r1441: 3',5'-cyclic-nucleotide phosphodiesterase | H2O + cAMP -> H+ + AMP | cytosol | 3.1.4.17 | PAS_FragB_0008 or PAS_chr1-4_0566 | -
r1467: acetyl-CoA synthetase | CoA + ATP + Acetate -> Acetyl-CoA + Diphosphate + AMP | peroxisome | 6.2.1.1 | PAS_chr2-1_0767 | -
r1470: homocitrate synthase | H2O + 2-Oxoglutarate + Acetyl-CoA -> H+ + CoA + Homocitrate | nucleus | 4.1.3.21 | PAS_chr1-1_0313 or PAS_chr1-4_0421 | -
r1481: alcohol dehydrogenase, reverse rxn (acetaldehyde -> ethanol), mitochondrial | NADH + H+ + Acetaldehyde -> NAD+ + Ethanol | mitochondrion | 1.1.1.1 | PAS_chr2-1_0472 | -
r1482: aldehyde dehydrogenase (acetylaldehyde, NAD), mitochondrial | NAD+ + H2O + Acetaldehyde -> NADH + 2 H+ + Acetate | mitochondrion | 1.2.1.3, 1.2.1.18, 1.2.1.27 | PAS_chr2-1_0506 or PAS_chr3_0987 or PAS_chr4_0043 or PAS_chr4_0470 | -
r1483: aldehyde dehydrogenase (acetylaldehyde, NADP), mitochondrial | H2O + NADP+ + Acetaldehyde -> 2 H+ + NADPH + Acetate | mitochondrion | 1.2.1.3, 1.2.1.18, 1.2.1.27 | PAS_chr2-1_0506 or PAS_chr3_0987 or PAS_chr4_0043 or PAS_chr4_0470 | -
r1487: GTP cyclohydrolase II | 3 H2O + GTP -> 2 H+ + Diphosphate + formate + 2,5-Diamino-6-(5'-phosphoribosylamino)-4-pyrimidineone | cytosol | 3.5.4.25 | PAS_chr2-1_0736 | -
r1488: 2,5-diamino-6-ribosylamino-4(3H)-pyrimidinone 5'-phosphate reductase (nadph) | H+ + NADPH + 2,5-Diamino-6-(5'-phosphoribosylamino)-4-pyrimidineone -> NADP+ + 2,5-diamino-6-ribitylamino-4(3H)-pyrimidinone 5'-phosphate | cytosol | 1.1.1.302 | PAS_chr3_0156 | -
r1489: 2,5-diamino-6-ribitylamino-4(3H)-pyrimidinone 5'-phosphate deaminase | H+ + H2O + 2,5-diamino-6-ribitylamino-4(3H)-pyrimidinone 5'-phosphate -> Ammonium + 5-Amino-6-(5'-phosphoribitylamino)uracil | cytosol | 5.4.99.- | PAS_chr1-3_0239 | -
r1490: pyrimidine phosphatase | H2O + 5-Amino-6-(5'-phosphoribitylamino)uracil -> Phosphate + 4-(1-D-Ribitylamino)-5-aminouracil | cytosol | 3.1.3.- | PAS_chr4_0137 | -
r1496: 5-amino-6-(5-phosphoribosylamino)uracil reductase | NADP+ + 5-Amino-6-(5'-phosphoribitylamino)uracil -> H+ + NADPH + 5-Amino-6-(5'-phosphoribosylamino)uracil | cytosol | - | PAS_chr3_0156 | -
r1497: diaminohydroxyphosphoribosylaminopryrimidine deaminase (25drapp) | H+ + H2O + 2,5-Diamino-6-(5'-phosphoribosylamino)-4-pyrimidineone -> Ammonium + 5-Amino-6-(5'-phosphoribosylamino)uracil | cytosol | - | PAS_chr1-3_0239 | -
r1498: FAD diphosphatase | H2O + FAD -> 2 H+ + AMP + FMN | cytosol | - | - | -
r1499: acid phosphatase, extracellular (secreted) | H2O + FMN -> Phosphate + Riboflavin | extracellular space | 3.1.3.2 | PAS_chr2-1_0103 | -
r1500: riboflavin kinase, mitochondrial | ATP + Riboflavin -> H+ + ADP + FMN | mitochondrion | 2.7.1.26 | PAS_chr4_0996 | -
r2388: FMN adenylyltransferase | H+ + ATP + FMN -> FAD + Diphosphate | mitochondrion | - | - | -
r1568: Dihydrosphingosine phosphate lyase | Sphingosine 1-phosphate -> Ethanolamine phosphate + Hexadecenal | cytosol | 4.1.2.27 | PAS_chr4_0598 | -
r1569: sphingoid base-phosphate phosphatase (sphingosine 1-phosphate), endoplasmic reticulum | H2O + sphingosine 1-phosphate -> Phosphate + sphingosine | endoplasmic reticulum | - | PAS_chr3_0597 | -
r1578: sphingoid base-phosphate phosphatase (phytosphingosine 1-phosphate), endoplasmic reticulum | H2O + Phytosphingosine 1-phosphate -> Phosphate + Phytosphingosine | endoplasmic reticulum | - | PAS_chr3_0597 | -
r1576: Ceramide-2 synthase (24C), endoplasmic reticular | Tetracosanoyl-CoA + Phytosphingosine -> H+ + CoA + Phytoceramide(C18:C24) | endoplasmic reticulum | - | PAS_chr1-1_0358 or PAS_chr2-2_0252 | -
r1574: alkaline ceramidase (ceramide-2), endoplasmic reticulum | H+ + CoA + Phytoceramide(C18:C24) -> Tetracosanoyl-CoA + Phytosphingosine | endoplasmic reticulum | 3.5.1.23 | PAS_chr2-2_0252 | -
r1577: Ceramide-2 synthase (26C), endoplasmic reticular | Hexacosanoyl-CoA + Phytosphingosine -> H+ + CoA + Phytoceramide(C18:C26) | endoplasmic reticulum | - | PAS_chr1-1_0358 or PAS_chr2-2_0252 | -
r1575: alkaline ceramidase (ceramide-2), endoplasmic reticulum | H+ + CoA + Phytoceramide(C18:C26) -> Hexacosanoyl-CoA + Phytosphingosine | endoplasmic reticulum | 3.5.1.23 | PAS_chr2-2_0252 | -
r1571: Ceramide-1 synthase (26C), endoplasmic reticular | Sphinganine + Hexacosanoyl-CoA -> H+ + CoA + Ceramide-1 (Sphinganine:n-C26:0) | endoplasmic reticulum | 2.3.1.24 | PAS_chr1-1_0358 or PAS_chr2-2_0252 | -
r1573: alkaline ceramidase (ceramide-1), endoplasmic reticulum | H+ + CoA + Ceramide-1 (Sphinganine:n-C26:0) -> Sphinganine + Hexacosanoyl-CoA | endoplasmic reticulum | 3.5.1.23 | PAS_chr2-2_0252 | -
r1570: Ceramide-1 synthase (24C), endoplasmic reticular | Sphinganine + Tetracosanoyl-CoA -> H+ + CoA + Ceramide-1 (Sphinganine:n-C24:0) | endoplasmic reticulum | 2.3.1.24 | PAS_chr1-1_0358 or PAS_chr2-2_0252 | -
r1572: alkaline ceramidase (ceramide-1), endoplasmic reticulum | H+ + CoA + Ceramide-1 (Sphinganine:n-C24:0) -> Sphinganine + Tetracosanoyl-CoA | endoplasmic reticulum | 3.5.1.23 | PAS_chr2-2_0252 | -
r1579: sphingoid base-phosphate phosphatase (sphinganine 1-phosphatase), endoplasmic reticulum | H2O + Sphinganine 1-phosphate -> Phosphate + Sphinganine | endoplasmic reticulum | 3.1.3.4, 3.1.3.- | PAS_chr3_0597 | -
r1643: alpha,alpha-trehalase (vacuolar) | H2O + Trehalose -> 2 D-Glucose | vacuole | 3.2.1.28 | - | -
r1644: glucan 1,4-alpha-glucosidase, vacuole | H2O + Glycogen -> D-Glucose | vacuole | - | PAS_chr4_0579 | -
r1672: episterol ester hydrolase, yeast-specific | H2O + episterol ester, yeast-specific -> H+ + fatty + episterol | extracellular space | 3.1.1.13 | PAS_chr2-1_0409 | -
r1673: ergosterol ester hydrolase, yeast-specific | H2O + ergosterol ester, yeast-specific -> H+ + fatty + Ergosterol | extracellular space | 3.1.1.13 | PAS_chr2-1_0409 | -
r1674: fecosterol ester hydrolase, yeast-specific | H2O + fecosterol ester, yeast-specific -> H+ + fatty + fecosterol | extracellular space | 3.1.1.13 | PAS_chr2-1_0409 | -
r1675: lanosterol ester hydrolase, yeast-specific | H2O + lanosterol ester, yeast-specific -> H+ + fatty + Lanosterol | extracellular space | 3.1.1.13 | PAS_chr2-1_0409 | -
r1676: zymosterol ester hydrolase, yeast-specific | H2O + zymosterol ester, yeast-specific -> H+ + fatty + zymosterol | extracellular space | 3.1.1.13 | PAS_chr2-1_0409 | -
r1693: C-s24 sterol reductase, endoplamic reticular | H+ + NADPH + Ergosta-5,7,22,24,(28)-tetraen-3beta-ol -> NADP + Ergosterol | endoplasmic reticulum | 1.3.1.71 | PAS_chr4_0063 or PAS_chr4_0737 | -
r1694: Squalene epoxidase, endoplasmic reticular (NAD) | H+ + Oxygen + Squalene + NADH -> H2O + (S)-2,3-Epoxysqualene + NAD+ | endoplasmic reticulum | 1.14.99.7 | PAS_chr3_0124 or PAS_chr4_0953 or PAS_chr4_0737 or PAS_chr4_0149 | -
r1695: Squalene epoxidase, endoplasmic reticular (NADP) | H+ + NADPH + Oxygen + Squalene -> H2O + NADP + (S)-2,3-Epoxysqualene | endoplasmic reticulum | 1.14.99.7 | PAS_chr4_0806 or PAS_chr3_0124 | -
r1732: L-allo-threonine dehydrogenase | NADP+ + L-Allo-threonine <-> H+ + NADPH + L-2-Amino-3-oxobutanoate | cytosol | 1.1.1.381, 1.1.1.- | PAS_chr3_0349 | -
r887: glycine C-acetyltransferase | CoA + L-2-Amino-3-oxobutanoate -> Acetyl-CoA + Glycine | cytosol | - | NA | -
r1733: spontaneous reaction | L-2-Amino-3-oxobutanoate -> CO2 + Aminoacetone | cytosol | - | NA | -
r886: Aminoacetone:oxygen oxidoreductase(deaminating)(flavin-containing) | H2O + O2 + Aminoacetone -> Ammonium + Hydrogen peroxide + Methylglyoxal | cytosol | - | NA | -
r1734: primary-amine oxidase | H2O + O2 + Aminoacetone -> Ammonium + Hydrogen peroxide + Methylglyoxal | cytosol | 1.4.3.21 | PAS_chr1-4_0441 or PAS_chr2-1_0307 or PAS_chr4_0621 | -
r1743: L-2-amino-3-oxobutanoate decarboxylation (spontaneous) | H+ + L-2-Amino-3-oxobutanoate -> CO2 + Aminoacetone | cytosol | - | - | -
r1735: L-allo-Threonine Aldolase | L-Allo-threonine -> Acetaldehyde + Glycine | cytosol | 4.1.2.5 | PAS_chr4_0112 | -
r1738: L-threonine deaminase, mitochondrial | L-Threonine -> 2-Oxobutanoate + Ammonium | mitochondrion | 4.3.1.19 | PAS_chr1-4_0243 | -
r890: 2-Oxobutanoate dehydrogenase, cytosolic | CoA + NAD+ + 2-Oxobutanoate -> CO2 + NADH + Propanoyl-CoA | mitochondrion | - | NA | -
r2228: glutamyl-tRNA(Gln) amidotransferase | ATP + H2O + gln-L + L-Glutamyl-tRNA(Gln) -> H+ + ADP + Phosphate + L-Glutamate + L-Glutaminyl-tRNA(Gln) | mitochondrion | - | PAS_chr4_0705 | -
r2229: Glutaminyl-tRNA synthetase | ATP + gln-L + tRNA(Gln) -> Diphosphate + AMP + L-Glutaminyl-tRNA(Gln) | mitochondrion | - | - | -
r2232: Seryl-tRNA synthetase | ATP + L-Serine + tRNA(Ser) -> Diphosphate + AMP + L-Seryl-tRNA(Ser) | mitochondrion | - | PAS_chr1-4_0104 | -
r2233: S-Adenosyl-L-methionine:tRNA guanine N2-methyltransferase | S-Adenosyl-L-methionine + TRNA(Ala) <-> S-Adenosyl-L-homocysteine + tRNAn2mgua | mitochondrion | - | PAS_chr2-1_0090 | -
r2235: S-Adenosyl-L-methionine:tRNA guanine N2-methyltransferase | S-Adenosyl-L-methionine + tRNA guanine <-> S-Adenosyl-L-homocysteine + tRNAn2mgua | mitochondrion | - | PAS_chr2-1_0090 | -
r2237: tRNA-uridine uracilmutase | tRNA -> tRNAP | mitochondrion | - | PAS_chr2-1_0777 or PAS_chr4_0178 or PAS_chr2-1_0090 | -
r2238: tRNA-uridine uracilmutase | tRNA uridine <-> tRNA pseudouridine | cytosol | - | PAS_chr1-4_0212 or PAS_chr1-3_0271 or PAS_chr2-1_0067 or PAS_chr2-2_0149 or PAS_chr3_1088 | -
r2239: tRNA-uridine uracilmutase | tRNA uridine <-> tRNA pseudouridine | mitochondrion | - | PAS_chr2-1_0777 or PAS_chr4_0178 | -
r2242: Asp-tRNA(Asn):L-glutamine amido-ligase (ADP-forming) | ATP + H2O + gln-L + L-Aspartyl-tRNA(Asn) -> ADP + Phosphate + L-Glutamate + L-Asparaginyl-tRNA(Asn) | mitochondrion | - | PAS_chr4_0705 | -
r2244: L-serine:tRNASec ligase (AMP-forming) | ATP + L-Serine + tRNA(Sec) -> Diphosphate + AMP + L-Seryl-tRNA(Sec) | mitochondrion | - | PAS_chr1-4_0104 | -
r2287: 5-Hydroxyindoleacetaldehyde:oxygen oxidoreductase | H2O + O2 + 5-Hydroxyindoleacetaldehyde -> H+ + Hydrogen peroxide + 5-Hydroxyindoleacetate | cytosol | - | - | -
r2288: 5-Hydroxyindoleacetaldehyde:NAD+ oxidoreductase | NAD+ + H2O + 5-Hydroxyindoleacetaldehyde -> 2 H+ + NADH + 5-Hydroxyindoleacetate | cytosol | - | PAS_chr1-4_0064 | -
r2293: Methylamine oxidase | H2O + O2 + Methylamine -> Ammonium + Hydrogen peroxide + Formaldehyde | cytosol | - | PAS_chr2-1_0307 or PAS_chr4_0621 or PAS_chr1-4_0441 | -
r2300: 4a-hydroxytetrahydrobiopterin hydro-lyase | 4a-Hydroxytetrahydrobiopterin <-> H2O + Dihydrobiopterin | cytosol | - | PAS_chr1-4_0110 | -
r2307: aldehyde dehydrogenase (indole-3-acetaldehyde, NAD), mitochondrial | NAD+ + H2O + Indole-3-acetaldehyde -> NADH + 2 H+ + Indole-3-acetate | mitochondrion | 1.2.1.3, 1.2.1.18, 1.2.1.27 | PAS_chr2-1_0506 or PAS_chr3_0987 or PAS_chr4_0043 or PAS_chr4_0470 | -
r2308: aldehyde dehydrogenase (indole-3-acetaldehyde, NADP), mitochondrial | H2O + NADP+ + Indole-3-acetaldehyde -> 2 H+ + NADPH + Indole-3-acetate | mitochondrion | 1.2.1.3, 1.2.1.18, 1.2.1.27 | PAS_chr2-1_0506 or PAS_chr3_0987 or PAS_chr4_0043 or PAS_chr4_0470 | -
r2317: 2-Hexaprenyl-6-methoxyphenol monooxygenase, mitochondrial | O2 + 2-Hexaprenyl-6-methoxyphenol -> H2O + 2-Hexaprenyl-6-methoxy-1,4-benzoquinone | mitochondrion | 1.14.13.- | PAS_chr2-2_0303 | -
r2316: 2-hexaprenyl-6-methoxy-1,4-benzoquinone methyltransferase, mitochondrial | S-Adenosyl-L-methionine + 2-Hexaprenyl-6-methoxy-1,4-benzoquinone -> H+ + S-Adenosyl-L-homocysteine + 2-hexaprenyl-3-methyl-6-methoxy-1,4-benzoquinone | mitochondrion | 2.1.1.201 | PAS_chr2-1_0615 or PAS_chr2-1_0763 or PAS_chr1-1_0169 | -
r2315: 2-hexaprenyl-3-methyl-6-methoxy-1,4-benzoquinone monooxygenase, mitochondrial | 0.5 O2 + 2-hexaprenyl-3-methyl-6-methoxy-1,4-benzoquinone -> 2-hexaprenyl-3-methyl-5-hydroxy-6-methoxy-1,4-benzoquinone | mitochondrion | 1.14.13.- | PAS_chr1-1_0169 | -
r2314: 2-hexaprenyl-3-methyl-5-hydroxy-6-methoxy-1,4-benzoquinone methyltransferase, mitochondrial | S-Adenosyl-L-methionine + 2-hexaprenyl-3-methyl-5-hydroxy-6-methoxy-1,4-benzoquinone -> H+ + Ubiquinone-6 + S-Adenosyl-L-homocysteine | mitochondrion | 2.1.1.114, 2.1.1.64 | PAS_chr3_0169 | -
r2318: 3-(4-hydroxyphenyl-)lactate formation | NADH + H+ + 3-(4-Hydroxyphenyl)pyruvate -> NAD+ + 3-(4-Hydroxyphenyl)lactate | mitochondrion | - | NA | -
r2322: 4-hydroxycinnamate formation | 3-(4-Hydroxyphenyl)lactate -> H2O + trans-4-Hydroxycinnamate | mitochondrion | - | NA | -
r2324: p-coumaroyl-CoA formation | CoA + ATP + trans-4-Hydroxycinnamate -> Diphosphate + AMP + p-coumaroyl-CoA | mitochondrion | - | NA | -
r2321: 4-hydroxybenzoyl-CoA formation | CoA + NAD+ + H2O + p-coumaroyl-CoA -> Acetyl-CoA + NADH + H+ + 4-hydroxybenoyl-CoA | mitochondrion | - | NA | -
r2320: 4-hydroxybenzoate formation | H2O + 4-hydroxybenoyl-CoA -> CoA + H+ + 4-Hydroxybenzoate | mitochondrion | - | NA | -
r2323: Hydroxybenzoate octaprenyltransferase, mitochondrial | all-trans-Hexaprenyl diphosphate + 4-Hydroxybenzoate -> Diphosphate + 3-Hexaprenyl-4-hydroxybenzoate | mitochondrion | 2.5.1.39 | PAS_chr3_0291 | -
r2313: 3-Hexaprenyl-4,5-dihydroxybenzoate hydroxylase, mitochondrial | 0.5 O2 + 3-Hexaprenyl-4-hydroxybenzoate -> 3-Hexaprenyl-4,5-dihydroxybenzoate | mitochondrion | - | NA | -
r2325: S-adenosyl-L-methionine:3-hexaprenyl-4,5-dihydroxylate O-methyltransferase, mitochondrial | S-Adenosyl-L-methionine + 3-Hexaprenyl-4,5-dihydroxybenzoate -> H+ + S-Adenosyl-L-homocysteine + 3-Hexaprenyl-4-hydroxy-5-methoxybenzoate | mitochondrion | 2.1.1.114, 2.1.1.64 | PAS_chr3_0169 | -
r2326: trans-pentaprenyltranstransferase, mitochondrial | all-trans-Pentaprenyl diphosphate + Isopentenyl diphosphate -> Diphosphate + all-trans-Hexaprenyl diphosphate | mitochondrion | 2.5.1.82, 2.5.1.83 | PAS_chr4_0819 | -
r2341: 3-isopropylmalate dehydratase | 3-Carboxy-2-hydroxy-4-methylpentanoate <-> H2O + 2-Isopropylmaleate | cytosol | 4.2.1.33 | PAS_chr2-1_0368 | -
r2343: 3-isopropylmalate dehydrogenase | NAD+ + 3-Carboxy-2-hydroxy-4-methylpentanoate -> H+ + NADH + 3-Carboxy-4-methyl-2-oxopentanoate | cytosol | 1.1.1.85 | PAS_chr3_0039 | -
r2345: 2-Oxo-4-methyl-3-carboxypentanoate decarboxylation | H+ + 3-Carboxy-4-methyl-2-oxopentanoate -> CO2 + 4-Methyl-2-oxopentanoate | cytosol | 2.6.1.42 | PAS_chr4_0248 | -
r284: 4-Methyl-2-oxopentanoate decarboxylase | H+ + 4-Methyl-2-oxopentanoate -> CO2 + 3-Methylbutanal | cytosol | 4.1.1.1 | PAS_chr3_0188 or PAS_chr3_0095 | -
r273: aldehyde dehydrogenase (isoamyl alcohol, NAD) | H+ + NADH + 3-Methylbutanal -> NAD+ + Isoamyl alcohol | cytosol | 1.1.1.1, 1.1.1.284 | PAS_chr2-1_0472 or PAS_chr3_1028 | -
r274: aldehyde dehydrogenase (isoamyl alcohol, NADP) | H+ + NADPH + 3-Methylbutanal -> NADP+ + Isoamyl alcohol | cytosol | 1.1.1.2 | PAS_chr4_0576 | -
r2344: 2-oxo-4-methyl-3-carboxypentanoate decarboxylation | H+ + 3-Carboxy-4-methyl-2-oxopentanoate -> CO2 + 4-Methyl-2-oxopentanoate | mitochondrion | 2.6.1.42 | PAS_chr4_0248 | -
r2354: Dihydroxy-acid dehydratase (2,3-dihydroxy-3-methylpentanoate) | (R)-2,3-Dihydroxy-3-methylpentanoate -> H2O + (S)-3-Methyl-2-oxopentanoate | cytosol | - | - | -
r283: 3-Methyl-2-oxopentanoate decarboxylase | H+ + (S)-3-Methyl-2-oxopentanoate -> CO2 + 2-methylbutyraldehyde | cytosol | 4.1.1.1 | PAS_chr3_0188 or PAS_chr3_0095 | -
r285: aldehyde dehydrogenase (2-methylbutanol, NAD) | H+ + NADH + 2-methylbutyraldehyde -> NAD+ + 2-methyl-1-butanol | cytosol | 1.1.1.1, 1.1.1.284 | PAS_chr2-1_0472 or PAS_chr3_1028 | -
r286: aldehyde dehydrogenase (2-methylbutanol, NADP) | H+ + NADPH + 2-methylbutyraldehyde -> NADP+ + 2-methyl-1-butanol | cytosol | 1.1.1.156 | PAS_chr1-1_0360 or PAS_chr4_0576 | -
r2392: NAD diphosphatase | NAD+ + H2O -> 2 H+ + AMP + NMN | cytosol | - | PAS_chr1-1_0395 | -
r2393: NAD diphosphatase | NAD+ + H2O -> 2 H+ + AMP + NMN | mitochondrion | - | - | -
r1101: nicotinamide-nucleotide adenylyltransferase, mitochondrial | H+ + ATP + NMN -> NAD+ + Diphosphate | mitochondrion | 2.7.7.1, 2.7.7.18 | PAS_chr1-4_0181 | -
r2395: NICRNS | ATP + Nicotinate D-ribonucleoside -> ADP + H+ + Nicotinate D-ribonucleotide | cytosol | - | PAS_chr4_0912 | -
r2396: NICRNS | ATP + Nicotinate D-ribonucleoside -> H+ + ADP + Nicotinate D-ribonucleotide | mitochondrion | - | - | -
r2398: ATP:NADH 2'-phosphotransferase | NADH + ATP -> H+ + ADP + NADPH | mitochondrion | - | PAS_chr1-4_0124 | -
r2401: NAD nucleosidase | NAD+ + H2O -> H+ + Nicotinamide + ADP-ribose | cytosol | - | - | -
r2402: NADP phosphatase | H2O + NADP+ -> NAD+ + Phosphate | cytosol | - | - | -
r294: adenylyl-sulfate kinase | ATP + Adenosine 5'-phosphosulfate -> ADP + H+ + 3'-Phosphoadenylyl sulfate | cytosol | 2.7.1.25 | PAS_chr3_0667 | -
r1137: 3',5'-bisphosphate nucleotidase (paps) | H2O + 3'-Phosphoadenylyl sulfate -> Phosphate + Adenosine 5'-phosphosulfate | cytosol | - | PAS_chr2-1_0547 | -
r298: sulfate adenylyltransferase (ADP) | ADP + H+ + Sulfate <-> Phosphate + Adenosine 5'-phosphosulfate | cytosol | 2.7.7.53 | PAS_chr1-1_0323 | -
r1147: 3'-phosphoadenylyl-sulfate sulfohydrolase; | H2O + 3'-Phosphoadenylyl sulfate -> 2 H+ + Adenosine 3',5'-bisphosphate + Sulfate | cytosol | - | - | -
r297: sulfate adenylyltransferase | ATP + H+ + Sulfate -> Diphosphate + Adenosine 5'-phosphosulfate | cytosol | 2.7.7.4 | PAS_chr1-4_0253 | -
r627: fatty-acid--CoA ligase (octadecenoate) | CoA + ATP + octadecenoate -> Diphosphate + AMP + Octadecenoyl-CoA | peroxisome | - | PAS_chr4_0352 or PAS_chr2-1_0545 | -
r632: peroxisomal acyl-CoA thioesterase (C18:1) | H2O + Octadecenoyl-CoA -> CoA + H+ + octadecenoate | peroxisome | - | PAS_chr2-1_0545 | -
r698: Fatty acid oxidation | NADPH + 8 H2O + 8 CoA + 8 Oxygen + Octadecenoyl-CoA + 8 NAD+ -> NADP + 9 Acetyl-CoA + 7 H+ + 8 H2O2 + 8 NADH | peroxisome | - | PAS_chr1-4_0538 or PAS_chr1-4_0663 or PAS_chr3_0975 or PAS_chr2-2_0267 or PAS_chr2-1_0776 | -
r699: Fatty acid oxidation | 8 H2O + 8 CoA + 7 Oxygen + Octadecenoyl-CoA + 8 NAD+ -> 9 Acetyl-CoA + 8 H+ + 7 H2O2 + 8 NADH | peroxisome | - | PAS_chr1-4_0538 or PAS_chr1-4_0663 or PAS_chr2-2_0267 or PAS_chr2-1_0776 | -
r628: fatty-acid--CoA ligase (octadecynoate) | CoA + ATP + octadecadienoate -> Diphosphate + AMP + Octadecynoyl-CoA | peroxisome | - | PAS_chr4_0352 or PAS_chr2-1_0545 | -
r633: peroxisomal acyl-CoA thioesterase (C18:2) | H2O + Octadecynoyl-CoA -> CoA + H+ + octadecadienoate | peroxisome | - | PAS_chr2-1_0545 | -
r690: Fatty acid oxidation | 2 NADPH + 8 H2O + 8 CoA + 8 Oxygen + Octadecynoyl-CoA + 8 NAD+ -> 2 NADP + 9 Acetyl-CoA + 6 H+ + 8 H2O2 + 8 NADH | peroxisome | - | PAS_chr1-4_0538 or PAS_chr1-4_0663 or PAS_chr3_0975 or PAS_chr2-2_0267 or PAS_chr2-1_0776 or PAS_chr3_0086 | -
r691: Fatty acid oxidation | NADPH + 8 H2O + 8 CoA + 7 Oxygen + Octadecynoyl-CoA + 8 NAD+ -> NADP + 9 Acetyl-CoA + 7 H+ + 7 H2O2 + 8 NADH | peroxisome | - | PAS_chr1-4_0538 or PAS_chr1-4_0663 or PAS_chr3_0975 or PAS_chr2-2_0267 or PAS_chr2-1_0776 | -
r692: Fatty acid oxidation | 8 H2O + 8 CoA + 6 Oxygen + Octadecynoyl-CoA + 8 NAD+ -> 9 Acetyl-CoA + 8 H+ + 6 H2O2 + 8 NADH | peroxisome | - | PAS_chr1-4_0538 or PAS_chr1-4_0663 or PAS_chr2-2_0267 or PAS_chr2-1_0776 | -
r629: fatty-acid--CoA ligase (octadecatrienoate) | CoA + ATP + (9Z,12Z,15Z)-Octadecatrienoic acid -> Diphosphate + AMP + (9Z,12Z,15Z)-Octadecatrienoyl-CoA | peroxisome | - | PAS_chr4_0352 or PAS_chr2-1_0545 | -
r634: peroxisomal acyl-CoA thioesterase (C18:3) | H2O + (9Z,12Z,15Z)-Octadecatrienoyl-CoA -> CoA + H+ + (9Z,12Z,15Z)-Octadecatrienoic acid | peroxisome | - | PAS_chr2-1_0545 | -
r725: linolenoyl-CoA beta-oxidation | 5 H2O + 5 CoA + 2 Oxygen + (9Z,12Z,15Z)-Octadecatrienoyl-CoA + 5 NAD+ -> 5 Acetyl-CoA + 5 H+ + 2 H2O2 + Octanoyl-CoA + 5 NADH | peroxisome | 1.14.19.1 | - | -
r630: peroxisomal acyl-CoA thioesterase (C14:1) | H2O + Tetradecenoyl-CoA -> CoA + H+ + tetradecenoate | peroxisome | - | PAS_chr2-1_0545 | -
r641: fatty-acid--CoA ligase (tetradecenoate), peroxisomal | CoA + ATP + tetradecenoate -> Diphosphate + AMP + Tetradecenoyl-CoA | peroxisome | 6.2.1.3 | PAS_chr4_0352 | -
r694: fatty acid oxidation | NADPH + 6 H2O + 6 CoA + 6 Oxygen + Tetradecenoyl-CoA + 6 NAD+ -> NADP + 7 Acetyl-CoA + 5 H+ + 6 H2O2 + 6 NADH | peroxisome | - | PAS_chr1-4_0538 or PAS_chr1-4_0663 or PAS_chr3_0975 or PAS_chr2-2_0267 or PAS_chr2-1_0776 | -
r695: Fatty acid oxidation | 6 H2O + 6 CoA + 5 Oxygen + Tetradecenoyl-CoA + 6 NAD+ -> 7 Acetyl-CoA + 6 H+ + 5 H2O2 + 6 NADH | peroxisome | - | PAS_chr1-4_0538 or PAS_chr1-4_0663 or PAS_chr2-2_0267 or PAS_chr2-1_0776 | -
r631: peroxisomal acyl-CoA thioesterase (C16:1) | H2O + Hexadecenoyl-CoA -> CoA + H+ + Hexadecenoate | peroxisome | - | PAS_chr2-1_0545 | -
r643: fatty-acid--CoA ligase (hexadecenoate), peroxisomal | CoA + ATP + Hexadecenoate -> Diphosphate + AMP + Hexadecenoyl-CoA | peroxisome | 6.2.1.3 | PAS_chr4_0352 | -
r696: Fatty acid oxidation | NADPH + 7 H2O + 7 CoA + 7 Oxygen + Hexadecenoyl-CoA + 7 NAD+ -> NADP + 8 Acetyl-CoA + 6 H+ + 7 H2O2 + 7 NADH | peroxisome | - | PAS_chr1-4_0538 or PAS_chr1-4_0663 or PAS_chr3_0975 or PAS_chr2-2_0267 or PAS_chr2-1_0776 | -
r697: Fatty acid oxidation | 7 H2O + 7 CoA + 6 Oxygen + Hexadecenoyl-CoA + 7 NAD+ -> 8 Acetyl-CoA + 7 H+ + 6 H2O2 + 7 NADH | peroxisome | - | PAS_chr1-4_0538 or PAS_chr1-4_0663 or PAS_chr2-2_0267 or PAS_chr2-1_0776 | -
r635: peroxisomal acyl-CoA thioesterase (c26:0) | H2O + Hexacosanoyl-CoA -> CoA + H+ + hexacosanoate | peroxisome | - | PAS_chr2-1_0545 | -
r637: fatty-acid--CoA ligase (n-C26:0), peroxisomal | CoA + ATP + hexacosanoate -> Diphosphate + AMP + Hexacosanoyl-CoA | peroxisome | 6.2.1.3 | PAS_chr1-4_0080 | -
r730: acyl-CoA oxidase (hexacanoyl-CoA), peroxisomal | Oxygen + Hexacosanoyl-CoA -> H2O2 + trans-hexacosa-2-enoyl-CoA | peroxisome | 1.3.3.6 | PAS_chr1-4_0538 | -
r839: glutathione peroxidase, mitochondria | Hydrogen peroxide + 2 Reduced glutathione <-> 2 H2O + Oxidized glutathione | mitochondrion | - | PAS_chr1-4_0207 | -
r1265: glutathione oxidoreductase | H+ + NADPH + Oxidized glutathione -> NADP+ + 2 Reduced glutathione | mitochondrion | 1.8.1.7 | PAS_chr2-1_0060 or PAS_chr4_0840 or PAS_chr3_1011 | -
r868: glycerol-3-phosphate dehydrogenase (FAD), mitochondrial | FAD + Glycerol 3-phosphate -> FADH2 + Dihydroxyacetone phosphate | mitochondrion | 1.1.5.3 | PAS_chr3_0579 | -
r869: glycerol-3-phosphate dehydrogenase (NAD), mitochondrial | NADH + H+ + Dihydroxyacetone phosphate -> NAD+ + Glycerol 3-phosphate | mitochondrion | 1.1.1.8 | PAS_chr2-2_0111 | -
r950: 1-phosphatidylinositol-3,5-bisphosphate 5-phosphatase, yeast-specific | H2O + Phosphatidyl 1D myo inositol 3 4 bisphosphate yeast specific C4140H7444O1900P300 -> Phosphate + pi3p | cytosol | - | PAS_chr1-4_0617 or PAS_chr2-1_0178 | -
r963: phosphatidylinositol-3-phosphate 4-kinase, yeast-specific | ATP + pi3p -> ADP + H+ + Phosphatidyl 1D myo inositol 3 4 bisphosphate yeast specific C4140H7444O1900P300 | cytosol | - | - | -
r964: inositol-1,3-bisphosphate 3-phosphatase | H2O + pi3p -> Phosphate + phosphatidyl-1D-myo-inositol, yeast-specific | cytosol | - | PAS_chr3_0354 | -
r1117: nucleoside-triphosphatase (ITP) | H2O + ITP -> H+ + Phosphate + IDP | cytosol | - | PAS_chr1-1_0063 | -
r1122: nucleoside-diphosphatase (IDP) | H2O + IDP -> H+ + Phosphate + IMP | cytosol | - | PAS_chr1-1_0063 | -
r1165: adentylate kinase (ITP) | AMP + ITP <-> ADP + IDP | cytosol | 2.7.4.3 | PAS_chr3_0257 | -
r1190: nucleoside-diphosphate kinase (ATP:IDP) | ATP + IDP <-> ADP + ITP | cytosol | 2.7.4.6 | PAS_chr2-2_0059 | -
r1239: hydrogen peroxide reductase (thioredoxin), mitochondrial | Hydrogen peroxide + Reduced thioredoxin <-> 2 H2O + Oxidized thioredoxin | mitochondrion | - | PAS_chr4_0284 or PAS_chr3_0906 | -
r1446: thioredoxin reductase (NADPH) | H+ + NADPH + Oxidized thioredoxin -> NADP+ + Reduced thioredoxin | mitochondrion | 1.8.1.9 | PAS_chr2-2_0480 or PAS_chr4_0284 | -
r1449: pyridoxal oxidase | 2 H2O + Ammonium + 0.5 O2 + Pyridoxal <-> 2 Hydrogen peroxide + Pyridoxamine | cytosol | 1.4.3.5 | PAS_chr1-1_0448 | -
r1451: pyridoxal kinase | ATP + Pyridoxamine -> ADP + Pyridoxamine 5'-phosphate | cytosol | 2.7.1.35 | PAS_chr1-4_0144 or PAS_chr2-1_0273 | -
r1452: pyridoxamine 5'-phosphate oxidase | H2O + O2 + Pyridoxamine 5'-phosphate -> Ammonium + Hydrogen peroxide + Pyridoxal 5'-phosphate | cytosol | 1.4.3.5 | PAS_chr1-1_0448 | -
r1458: hypothetical enyme | H2O + Pyridoxamine 5'-phosphate -> Phosphate + Pyridoxamine | cytosol | - | PAS_chr1-4_0144 or PAS_chr2-1_0273 | -
r1459: pyridoxamine kinase | ATP + Pyridoxamine -> ADP + H+ + Pyridoxamine 5'-phosphate | cytosol | - | PAS_chr1-4_0144 or PAS_chr2-1_0273 | -
r1450: pyridoxal phosphatase | Phosphate + Pyridoxal -> H2O + Pyridoxal 5'-phosphate | cytosol | 2.7.1.35 | PAS_chr1-4_0144 | -
r1455: pyridoxine oxidase | O2 + Pyridoxine <-> Hydrogen peroxide + Pyridoxal | cytosol | 1.4.3.5 | PAS_chr1-1_0448 | -
r1457: pyridoxine dehydrogenase | H+ + NADPH + Pyridoxal -> NADP+ + Pyridoxine | cytosol | - | PAS_chr4_0550 or PAS_chr1-1_0448 | -
r1461: pyridoxine kinase | ATP + Pyridoxine -> ADP + H+ + Pyridoxine 5'-phosphate | cytosol | - | PAS_chr1-4_0144 or PAS_chr2-1_0273 | -
r1460: pyridoxal kinase | ATP + Pyridoxal -> ADP + H+ + Pyridoxal 5'-phosphate | cytosol | - | PAS_chr1-4_0144 or PAS_chr2-1_0273 | -